output (mishakula-group/BioEMMA_article): D-glucarate degradation II
Organism: an organism or community that the file does not name
4 reactions and 11 genes.

1. D-Glucarate hydro-lyase (rxn01989_c0), EC 4.2.1.40
   D-Glucarate => H2O + 5-Dehydro-4-deoxy-D-glucarate  (cytosol)
   Genes: BJKHBEAE_00839 or BJKHBEAE_00840
   KEGG R02752; MetaNetX MNXR100220

2. 5-Dehydro-4-deoxy-D-glucarate hydro-lyase (decarboxylating) (rxn01634_c0), EC 4.2.1.41
   H+ + 5-Dehydro-4-deoxy-D-glucarate => H2O + CO2 + 2,5-Dioxopentanoate  (cytosol)
   KEGG R02279; MetaNetX MNXR107425

3. 2,5-dioxopentanoate:NADP+ 5-oxidoreductase (rxn00196_c0), EC 1.2.1.3
   H2O + NADP + 2,5-Dioxopentanoate <=> 2 H+ + NADPH + 2-Oxoglutarate  (cytosol)
   Genes: BJKHBEAE_00715 or BJKHBEAE_01515 or BJKHBEAE_02900 or BJKHBEAE_02964 or BJKHBEAE_03328 or BJKHBEAE_03393 or BJKHBEAE_03969 or BJKHBEAE_04001 or BJKHBEAE_04169
   KEGG R00264; MetaNetX MNXR106443

4. D-glucarate hydro-lyase (rxn07845_c0), EC 4.2.1.40
   D-Glucarate => H2O + 2-Dehydro-3-deoxy-D-glucarate  (cytosol)
   Genes: BJKHBEAE_00839 or BJKHBEAE_00840
   KEGG R08056; MetaNetX MNXR111637

Genes: BJKHBEAE_00715, BJKHBEAE_01515, BJKHBEAE_02900, BJKHBEAE_02964, BJKHBEAE_03328, BJKHBEAE_03393, BJKHBEAE_03969, BJKHBEAE_04001, BJKHBEAE_04169, BJKHBEAE_00839, BJKHBEAE_00840